Sphingolipid metabolism in Bacteroides oleiciplenus (metagenomic species pangenome msp_1578c)
Subsystem of Gut microbiome atlas model msp_1578c, a genome-scale metabolic model of Bacteroides oleiciplenus (metagenomic species pangenome msp_1578c). It holds 6 reactions.
The model file names no subsystems; reactions are grouped by the subsystem or pathway that their identifiers have in BiGG, VMH, KEGG or MetaCyc, so a group may be only a fragment of its pathway.

- H2O + LacCer -> beta D-Galactose + Glucocerebroside in the cytosol. beta-D-Galactosyl-1,4-beta-D-glucosylceramide galactohydrolase (EC 3.2.1.23), no gene assigned.
- H2O + Glucocerebroside -> D-Glucose + Ceramide in the cytosol. D-Glucosyl-N-acylsphingosine glucohydrolase (EC 3.2.1.45), no gene assigned.
- H2O + GM4 -> Neu5Ac + Cerebroside in the cytosol. Acylneuraminyl hydrolase (EC 3.2.1.18), no gene assigned.
- H2O + Sulfatide -> Sulfate + H+ + Cerebroside in the cytosol. Sulfatide sulfohydrolase (EC 3.1.6.1, 3.1.6.8), no gene assigned.
- H2O + LacCer -> Galactose + Glucocerebroside in the cytosol. beta-D-Galactosyl-1,4-beta-D-glucosylceramide galactohydrolase (EC 3.2.1.23), no gene assigned.
- H2O + Digalactosylceramide -> Galactose + Cerebroside in the cytosol. Digalactosylceramide galactohydrolase (EC 3.2.1.22), no gene assigned.